UDP-N-acetylmuramoyl-pentapeptide biosynthesis I (meso-diaminopimelate containing) in an organism or community that the file does not name
Subsystem of Generated by homology with MetaCyc database (JunGeng/Microbiota-D3), a genome-scale metabolic model of an organism or community that the file does not name. It holds 7 reactions and 8 genes.

1. glutamate racemase, EC 5.1.1.3
   L-glutamate <-> D-glutamate  (system)
   Genes: WP_003497499.1

2. UDP-N-acetylmuramoylalanine--D-glutamate ligase;UDP-N-acetylmuramoyl-L-alaninemdashD-glutamate ligase, EC 6.3.2.9
   ATP + UDP-N-acetyl-alpha-D-muramoyl-L-alanine + D-glutamate -> ADP + H+ + phosphate + UDP-N-acetyl-alpha-D-muramoyl-L-alanyl-D-glutamate  (system)
   Genes: WP_003503620.1

3. UDP-N-acetylmuramoyl-L-alanyl-D-glutamatemdash2,6-diaminopimelate ligase;UDP-N-acetylmuramoyl-L-alanyl-D-glutamate--2,6-diaminopimelate ligase, EC 6.3.2.13
   ATP + meso-diaminopimelate + UDP-N-acetyl-alpha-D-muramoyl-L-alanyl-D-glutamate -> ADP + H+ + phosphate + UDP-N-acetyl-alpha-D-muramoyl-L-alanyl-gamma-D-glutamyl-meso-2,6-diaminopimelate  (system)
   Genes: WP_003504228.1

4. D-alanine-D-alanine ligase;D-alaninemdashD-alanine ligase;D-alanine--D-alanine ligase;D-alanine:D-alanine ligase, EC 6.3.2.4
   ATP + 2 D-alanine -> ADP + D-alanyl-D-alanine + H+ + phosphate  (system)
   Genes: WP_003497500.1

5. UDP-N-acetylglucosamine 1-carboxyvinyltransferase;UDP-N-acetylglucosamine enolpyruvyl transferase, EC 2.5.1.7
   phosphoenolpyruvate + UDP-N-acetyl-alpha-D-glucosamine -> phosphate + UDP-N-acetyl-alpha-D-glucosamine-enolpyruvate  (system)
   Genes: WP_003498070.1 or WP_003503624.1

6. UDP-N-acetylenolpyruvylglucosamine reductase;UDP-N-acetylenolpyruvoylglucosamine reductase, EC 1.3.1.98
   NADPH + H+ + UDP-N-acetyl-alpha-D-glucosamine-enolpyruvate -> NADP+ + UDP-N-acetyl-alpha-D-muramate  (system)
   Genes: WP_003501890.1

7. UDP-N-acetylmuramatemdashL-alanine ligase;UDP-N-acetylmuramate--L-alanine ligase;UDP-N-acetylmuramoyl--L-alanine ligase, EC 6.3.2.8
   ATP + L-alanine + UDP-N-acetyl-alpha-D-muramate -> ADP + UDP-N-acetyl-alpha-D-muramoyl-L-alanine + H+ + phosphate  (system)
   Genes: WP_003504779.1

Genes: WP_003497499.1, WP_003497500.1, WP_003501890.1, WP_003498070.1, WP_003503624.1, WP_003504228.1, WP_003503620.1, WP_003504779.1